Pyrimidine catabolism in Staphylococcus aureus M1228
Subsystem of AGORA2 Staphylococcus aureus M1228, a genome-scale metabolic model of Staphylococcus aureus M1228, version 2.01. It holds 10 reactions and 4 genes.

- dCMP + H2O + H+ <-> dUMP + Ammonium in the cytosol. DCMP Deaminase (EC 3.5.4.12), encoded by I894_RS14895.
- dUMP + H2O -> Deoxyuridine + phosphate in the cytosol. 5-Nucleotidase (dUMP) (EC 3.1.3.5, 3.1.3.89), encoded by I894_RS07400.
- H2O + UMP -> phosphate + Uridine in the cytosol. 5-Nucleotidase (UMP) (EC 3.1.3.5), encoded by I894_RS07400.
- phosphate + Uridine <-> alpha-D-Ribose 1-phosphate + uracil in the cytosol. Pyrimidine-Nucleoside Phosphorylase (Uracil) (EC 2.4.2.2, 2.4.2.3), encoded by I894_RS04430.
- cytosine + alpha-D-Ribose 1-phosphate <-> Cytidine + phosphate in the cytosol. pyrimidine nucleoside phosphorylase cytosine (EC 2.4.2.2), encoded by I894_RS04430.
- Cytidine + H2O + H+ -> Ammonium + Uridine in the cytosol. Cytidine Deaminase (EC 3.5.4.5), encoded by I894_RS14795.
- dCMP + H2O -> Deoxycytidine + phosphate in the cytosol. 5-Nucleotidase (dCMP) (EC 3.1.3.5, 3.1.3.89), encoded by I894_RS07400.
- Deoxycytidine + H2O + H+ -> Deoxyuridine + Ammonium in the cytosol. Deoxycytidine Deaminase (EC 3.5.4.5), encoded by I894_RS14795.
- CMP + H2O -> Cytidine + phosphate in the cytosol. 5-Nucleotidase (CMP) (EC 3.1.3.5, 3.1.3.91), encoded by I894_RS07400.
- dTMP + H2O -> phosphate + Thymidine in the cytosol. 5-Nucleotidase (dTMP) (EC 3.1.3.35, 3.1.3.5, 3.1.3.89), encoded by I894_RS07400.